One subsystem of ArabidopsisCoreModel (emilpaulitz/PCM), a genome-scale metabolic model of Arabidopsis thaliana: 4 reactions and 5 genes.

1. (S)-4-Amino-5-oxopentanoate 4,5-aminomutase, EC 5.4.3.8
   S-4-Amino-5-oxopentanoate → 5-Aminolevulinate  (chloroplast)
   Genes: GSA2 [At3g48730] or GSA1 [At5g63570]

2. porphobilinogen synthase, EC 4.2.1.24
   2 5-Aminolevulinate → 2 H2O + H+ + Porphobilinogen  (chloroplast)
   Genes: HEMB1 [At1g69740]

3. uroporphyrinogen I synthetase d0, EC 2.5.1.61
   H2O + 4 Porphobilinogen → 4 Ammonia + Hydroxymethylbilane  (chloroplast)
   Genes: HEMC [At5g08280]

4. URO-synthase_d0, EC 4.2.1.75
   Hydroxymethylbilane ⇌ H2O + Uroporphyrinogen_III  (chloroplast)
   Genes: HEMD [At2g26540]

Genes: GSA2, GSA1, HEMB1, HEMC, HEMD

Subsystem: porphyrin and chlorophyll metabolism,MetaCyc:tetrapyrrole biosynthesis I (from glutamate)